AGORA2 Streptococcus mitis NCTC 12261: Vitamin B6 metabolism
Organism: Streptococcus mitis NCTC 12261
3 reactions and 4 genes.

1. 4-Hydroxy-L-threonine synthase (4HTHRS), EC 4.2.3.1
   H2O + O-Phospho-4-hydroxy-L-threonine => 4-Hydroxy-L-threonine + phosphate  (cytosol)
   Genes: g.510.peg.155

2. Pyridoxine biosynthesis glutamine amidotransferase (PLPS), EC 2.4.2.-
   Glyceraldehyde 3-phosphate + L-glutamine + D-ribulose 5-phosphate(2-) => L-glutamate + 3 H2O + H+ + phosphate + Pyridoxal 5-phosphate  (cytosol)
   Genes: g.510.peg.513 or g.510.peg.448

3. Pyridoxal Kinase (PYDXK), EC 2.7.1.35
   ATP + Pyridoxal => ADP + H+ + Pyridoxal 5-phosphate  (cytosol)
   Genes: 246201.1.peg.898

Genes: g.510.peg.155, g.510.peg.513, g.510.peg.448, 246201.1.peg.898